Nucleotide interconversion in Streptococcus mutans 11A1
Subsystem of AGORA2 Streptococcus mutans 11A1, a genome-scale metabolic model of Streptococcus mutans 11A1, version 2.01. It holds 55 reactions and 46 genes.

- AMP + ATP <=> 2 ADP in the cytosol. Adenylate Kinase (EC 2.7.4.3), encoded by 857155.3.465_17.peg.
- AMP + dTTP <=> ADP + dTDP in the cytosol. adenylate kinase (dTTP), encoded by 857155.3.465_17.peg.
- AMP + GTP <=> ADP + GDP in the cytosol. Adentylate Kinase (GTP) (EC 2.7.4.10, 2.7.4.4), encoded by 857155.3.465_17.peg.
- ATP => 3,5-cyclic AMP(1-) + Diphosphate in the cytosol. Adenylate Cyclase (EC 4.6.1.1), encoded by (SMU3_RS01375 or WP_002262290.1) or (WP_002262290.1 or SMU3_RS01375).
- ADPribose + H2O => AMP + 2 H+ + alpha-D-Ribose 5-phosphate in the cytosol. ADPribose Diphosphatase (EC 3.6.1.13), encoded by SMU3_RS01935 or I6L88_RS01585 [WP_002263613.1] or WP_002263556.1 or SMU3_RS05280.
- L-aspartate + GTP + IMP => N6-(1,2-Dicarboxyethyl)-AMP + GDP + 2 H+ + phosphate in the cytosol. Adenylosuccinate Synthase (EC 6.3.4.4), encoded by 857155.3.1780.peg.
- H2O + adenosine 3,5-bismonophosphate(4-) => AMP + phosphate in the cytosol. 3, 5-Bisphosphate Nucleotidase (EC 3.1.3.7, 3.1.3.97), no gene assigned.
- ATP + Ammonium + UTP => ADP + CTP + 2 H+ + phosphate in the cytosol. CTP Synthase (NH3) (EC 6.3.4.2), encoded by SMU3_RS03740 or (SMU3_RS08300 or WP_002264885.1).
- AMP + CTP <=> ADP + CDP in the cytosol. adenylate kinase (CTP), encoded by 857155.3.465_17.peg.
- ATP + CMP <=> ADP + CDP in the cytosol. Cytidylate Kinase (CMP) (EC 2.7.4.14, 2.7.4.25), encoded by SMU3_RS02960 or cmk [WP_011074539.1].
- CDP + Reduced thioredoxin => dCDP + H2O + Oxidized thioredoxin in the cytosol. Ribonucleoside-Diphosphate Reductase (CDP) (EC 1.17.4.1), encoded by SMU3_RS05520 and SMU3_RS00315 and SMU3_RS05515.
- AMP + dCTP <=> ADP + dCDP in the cytosol. adenylate kinase (dCTP), encoded by 857155.3.465_17.peg.
- ATP + dCMP <=> ADP + dCDP in the cytosol. Cytidylate Kinase (dCMP) (EC 2.7.4.13, 2.7.4.14, 2.7.4.25), encoded by cmk [WP_011074539.1] or SMU3_RS02960.
- CTP + Reduced thioredoxin => dCTP + H2O + Oxidized thioredoxin in the cytosol. ribonucleoside-triphosphate reductase (CTP) (EC 1.17.4.2), encoded by SMU3_RS03275.
- ATP + Cytidine => ADP + CMP + H+ in the cytosol. ATPcytidine 5-Phosphotransferase (EC 2.7.1.213, 2.7.1.48), encoded by SMU3_RS00940 or WP_002264340.1.
- Cytidine + GTP => CMP + GDP + H+ in the cytosol. cytidine kinase (GTP) (EC 2.7.1.213, 2.7.1.48), encoded by SMU3_RS00940 or WP_002264340.1.
- Cytidine + ITP(3-) => CMP + H+ + IDP(3-) in the cytosol. ITPcytidine 5-phosphotransferase (EC 2.7.4.14), encoded by cmk [WP_011074539.1] or SMU3_RS02960.
- Cytidine + UTP => CMP + H+ + UDP in the cytosol. UTPcytidine 5-phosphotransferase (EC 2.7.1.48), encoded by SMU3_RS00940 or WP_002264340.1.
- ATP + dGMP <=> ADP + dGDP in the cytosol. Deoxyguanylate Kinase (dGMP:ATP) (EC 2.7.4.12, 2.7.4.13, 2.7.4.8), encoded by (gmk [WP_002263045.1] or SMU3_RS05940) or (gmk [WP_002263045.1] or SMU3_RS05940).
- AMP + dGTP <=> ADP + dGDP in the cytosol. adenylate kinase (dGTP), encoded by 857155.3.465_17.peg.
- ATP + Deoxyuridine => ADP + dUMP + H+ in the cytosol. Deoxyuridine Kinase (ATP:Deoxyuridine) (EC 2.7.1.145, 2.7.1.21), encoded by SMU3_RS01200 or WP_002266760.1.
- dUMP + 5,10-Methylenetetrahydrofolate => 7,8-Dihydrofolate + dTMP in the cytosol. Thymidylate Synthase (EC 2.1.1.45), encoded by 857155.3.278_20.peg.
- ATP + dTMP => ADP + dTDP in the cytosol. DTMP Kinase (EC 2.7.4.12, 2.7.4.13, 2.7.4.9), encoded by SMU3_RS01605 or tmk [WP_002264028.1].
- ATP + dUMP <=> ADP + dUDP in the cytosol. ATP:dUMP Phosphotransferase (EC 3.2.1.18), encoded by (gmk [WP_002263045.1] or SMU3_RS05940) or tmk [WP_002264028.1].
- AMP + dUTP <=> ADP + dUDP in the cytosol. adenylate kinase (dUTP), encoded by 857155.3.465_17.peg.
- Deoxyuridine + phosphate <=> 2-Deoxy-D-ribose 1-phosphate + uracil in the cytosol. Deoxyuridine Phosphorylase (EC 2.4.2.1, 2.4.2.2, 2.4.2.3, 2.4.2.4), encoded by (SMU3_RS08540 or SMU3_RS08550) or (WP_002274222.1 or SMU3_RS07180) or (I6L88_RS03360 [WP_002264100.1] or WP_002264102.1).
- H2O + IMP + NAD+ => H+ + NADH + Xanthosine 5-phosphate in the cytosol. IMP Dehydrogenase (EC 1.1.1.205), encoded by 857155.3.1645_19.peg.
- ATP + L-glutamine + H2O + Xanthosine 5-phosphate => AMP + L-glutamate + GMP + 2 H+ + Diphosphate in the cytosol. GMP Synthase (EC 6.3.5.2), encoded by 857155.3.734_17.peg.
- ATP + GMP <=> ADP + GDP in the cytosol. Guanylate Kinase (GMP:ATP) (EC 2.7.4.8), encoded by (gmk [WP_002263045.1] or SMU3_RS05940) or (SMU3_RS05940 or gmk [WP_002263045.1]).
- dATP + GMP <=> dADP + GDP in the cytosol. guanylate kinase (GMPdATP) (EC 2.7.4.8), encoded by gmk [WP_002263045.1] or SMU3_RS05940.
- AMP + dATP <=> ADP + dADP in the cytosol. adenylate kinase (dATP), encoded by 857155.3.465_17.peg.
- ATP + dAMP(2-) <=> ADP + dADP in the cytosol. ATP:AMP Phosphotransferase Ec:2.7.4.11, encoded by SMU3_RS06965 or I6L88_RS07980 [WP_002262319.1].
- GMP + H2O => Guanosine + phosphate in the cytosol. 5-Nucleotidase (GMP) (EC 3.1.3.5), encoded by SMU3_RS00585.
- Guanosine + H2O + H+ <=> Ammonium + xanthosine in the cytosol. Guanosine Aminohydrolase (EC 3.5.4.15), encoded by WP_002263181.1 or SMU3_RS08385.
- phosphate + xanthosine <=> alpha-D-Ribose 1-phosphate + Xanthine in the cytosol. Purine-Nucleoside Phosphorylase (Xanthosine) (EC 2.4.2.-, 2.4.2.1), encoded by (SMU3_RS08550 or SMU3_RS08540) or (I6L88_RS03360 [WP_002264100.1] or WP_002264102.1).
- Adenosine + phosphate <=> Adenine + alpha-D-Ribose 1-phosphate in the cytosol. Purine-Nucleoside Phosphorylase (Adenosine) (EC 2.4.2.1), encoded by (SMU3_RS08550 or SMU3_RS08540) or (I6L88_RS03360 [WP_002264100.1] or WP_002264102.1).
- H2O + Xanthosine 5-phosphate => phosphate + xanthosine in the cytosol. 5-Nucleotidase (XMP) (EC 3.1.3.5), encoded by SMU3_RS00585.
- H2O + Inosine => Hypoxanthine + D-ribose in the cytosol. Inosine hydrolase (EC 3.2.2.8), encoded by WP_002271295.1.
- ATP + Nucleoside phosphate <=> ADP + Nucleoside diphosphate in the cytosol. ATP:nucleoside-phosphate phosphotransferase, encoded by SMU3_RS05940 or gmk [WP_002263045.1].
- dAMP(2-) + H2O => 2-deoxyadenosine + phosphate in the cytosol. 5-Nucleotidase (dAMP) (EC 3.1.3.5, 3.1.3.89), encoded by SMU3_RS00585.
- 2-deoxyadenosine + H2O + H+ => Deoxyinosine + Ammonium in the cytosol. Deoxyadenosine Deaminase (EC 3.5.4.4), encoded by WP_002267283.1 or SMU3_RS01690.
- AMP + H2O => Adenosine + phosphate in the cytosol. 5-Nucleotidase (AMP) (EC 3.1.3.5), encoded by SMU3_RS00585.
- Adenosine + ATP => ADP + AMP + H+ in the cytosol. Adenosine Kinase (EC 2.7.1.20, 2.7.1.74), encoded by WP_019315432.1 or SMU3_RS06400.
- dGMP + H2O => Deoxyguanosine + phosphate in the cytosol. 5-Nucleotidase (dGMP) (EC 3.1.3.5, 3.1.3.89), encoded by SMU3_RS00585.
- ADP + Reduced thioredoxin => dADP + H2O + Oxidized thioredoxin in the cytosol. Ribonucleoside-Diphosphate Reductase (ADP) (EC 1.17.4.1), encoded by SMU3_RS05515 and SMU3_RS05520 and SMU3_RS00315.
- GDP + Reduced thioredoxin => dGDP + H2O + Oxidized thioredoxin in the cytosol. Ribonucleoside-Diphosphate Reductase (GDP) (EC 1.17.4.1), encoded by SMU3_RS05520 and SMU3_RS00315 and SMU3_RS05515.
- Reduced thioredoxin + UDP => dUDP + H2O + Oxidized thioredoxin in the cytosol. Ribonucleoside-Diphosphate Reductase (UDP) (EC 1.17.4.1), encoded by SMU3_RS05515 and SMU3_RS00315 and SMU3_RS05520.
- ATP + Reduced thioredoxin => dATP + H2O + Oxidized thioredoxin in the cytosol. ribonucleoside-triphosphate reductase (ATP) (EC 1.17.4.2), encoded by SMU3_RS03275.
- GTP + Reduced thioredoxin => dGTP + H2O + Oxidized thioredoxin in the cytosol. ribonucleoside-triphosphate reductase (GTP) (EC 1.17.4.2), encoded by SMU3_RS03275.
- dGTP + H2O => Deoxyguanosine + triphosphate(5-) in the cytosol. Nucleoside triphosphate tripolyhydrolase (EC 3.1.5.1), encoded by WP_002267546.1 or SMU3_RS03055.
- AMP + triphosphate(5-) <=> ADP + Diphosphate in the cytosol. adenylate kinase (Inorganic triphosphate) (EC 2.7.4.3), encoded by I6L88_RS07980 [WP_002262319.1] or SMU3_RS06965.
- Reduced thioredoxin + UTP => dUTP + H2O + Oxidized thioredoxin in the cytosol. ribonucleoside-triphosphate reductase (UTP) (EC 1.17.4.2), encoded by SMU3_RS03275.
- ATP + Thymidine => ADP + dTMP + H+ in the cytosol. Thymidine Kinase (ATP:Thymidine) (EC 2.7.1.145, 2.7.1.21), encoded by SMU3_RS01200 or WP_002266760.1.
- ATP + UMP <=> ADP + UDP in the cytosol. UMP Kinase (EC 2.7.4.14, 2.7.4.22, 2.7.4.4), encoded by (I6L88_RS07980 [WP_002262319.1] or SMU3_RS06965) or (SMU3_RS05940 or gmk [WP_002263045.1]).
- AMP + UTP <=> ADP + UDP in the cytosol. Uridine triphosphate:AMP phosphotransferase (EC 2.7.4.10), encoded by 857155.3.465_17.peg.

Genes: 857155.3.465_17.peg, I6L88_RS07980, SMU3_RS06965, SMU3_RS01375, WP_002262290.1, WP_019315432.1, SMU3_RS06400, SMU3_RS01935, I6L88_RS01585, WP_002263556.1, SMU3_RS05280, 857155.3.1780.peg, SMU3_RS03740, SMU3_RS08300, WP_002264885.1, SMU3_RS00940, WP_002264340.1, cmk, SMU3_RS02960, WP_002267283.1, SMU3_RS01690, gmk, SMU3_RS05940, SMU3_RS01605, tmk, SMU3_RS01200, WP_002266760.1, SMU3_RS08540, SMU3_RS08550, WP_002274222.1, SMU3_RS07180, I6L88_RS03360, WP_002264102.1, 857155.3.734_17.peg, 857155.3.1645_19.peg, WP_002271295.1, SMU3_RS00585, WP_002267546.1, SMU3_RS03055, SMU3_RS05515, SMU3_RS05520, SMU3_RS00315, SMU3_RS03275, 857155.3.278_20.peg, WP_002263181.1, SMU3_RS08385